Purine synthesis in Escherichia coli str K 12 substr MG1655
Subsystem of AGORA2 Escherichia coli str K 12 substr MG1655, a genome-scale metabolic model of Escherichia coli str K 12 substr MG1655, version 2.01. It holds 13 reactions and 11 genes.

- N6-(1,2-Dicarboxyethyl)-AMP <=> AMP + Fumarate in the cytosol. adenylsuccinate lyase (EC 4.3.2.2), encoded by 511145.12.peg.1178.
- (S)-2-[5-Amino-1-(5-phospho-D-ribosyl)imidazole-4-carboxamido]succinate <=> 5-Amino-1-(5-Phospho-D-ribosyl)imidazole-4-carboxamide + Fumarate in the cytosol. adenylosuccinate lyase (EC 4.3.2.2), encoded by 511145.12.peg.1178.
- 10-Formyltetrahydrofolate + 5-Amino-1-(5-Phospho-D-ribosyl)imidazole-4-carboxamide <=> 5-Formamido-1-(5-phospho-D-ribosyl)imidazole-4-carboxamide + 5,6,7,8-Tetrahydrofolate in the cytosol. Phosphoribosylaminoimidazolecarboxamide Formyltransferase (EC 2.1.2.3), encoded by 511145.12.4121_12.peg.
- H2O + IMP <=> 5-Formamido-1-(5-phospho-D-ribosyl)imidazole-4-carboxamide in the cytosol. IMP Cyclohydrolase (EC 2.1.2.3, 3.5.4.10), encoded by 511145.12.4121_12.peg.
- L-glutamine + H2O + 5-Phospho-alpha-D-ribose 1-diphosphate => L-glutamate + Diphosphate + 5-Phospho-beta-D-ribosylamine in the cytosol. Glutamine Phosphoribosyldiphosphate Amidotransferase (EC 2.4.2.14), encoded by 511145.12.2407.peg.
- ATP + Glycine + 5-Phospho-beta-D-ribosylamine => ADP + N1-(5-Phospho-D-ribosyl)glycinamide + H+ + phosphate in the cytosol. phosphoribosylglycinamide synthetase (EC 6.3.4.13), encoded by 511145.12.4120.peg.
- 10-Formyltetrahydrofolate + N1-(5-Phospho-D-ribosyl)glycinamide => N2-Formyl-N1-(5-phospho-D-ribosyl)glycinamide + H+ + 5,6,7,8-Tetrahydrofolate in the cytosol. phosphoribosylglycinamide formyltransferase, irreversible (EC 2.1.2.2), encoded by 511145.12.2597_3.peg.
- ATP + N2-Formyl-N1-(5-phospho-D-ribosyl)glycinamide + L-glutamine + H2O => ADP + 2-(Formamido)-N1-(5-phospho-D-ribosyl)acetamidine + L-glutamate + H+ + phosphate in the cytosol. Phosphoribosylformylglycinamidine Synthase (EC 6.3.5.3), encoded by 511145.12.2659_5_6.peg or 511145.12.2659_5_6.peg.
- ATP + 2-(Formamido)-N1-(5-phospho-D-ribosyl)acetamidine => ADP + 5-amino-1-(5-phospho-D-ribosyl)imidazole + 2 H+ + phosphate in the cytosol. phosphoribosylaminoimidazole synthase (EC 6.3.3.1), encoded by 511145.12.2596_8.peg.
- 5-amino-1-(5-phospho-D-ribosyl)imidazole + ATP + Bicarbonate => 5-amino-1-(5-phospho-D-ribosyl)imidazole-4-carboxylate + ADP + H+ + phosphate in the cytosol. Phosphoribosylaminoimidazole carboxylase (EC 4.1.1.21), encoded by 511145.12.543_15.peg.
- 5-amino-1-(5-phospho-D-ribosyl)imidazole-4-carboxylate + L-aspartate + ATP => (S)-2-[5-Amino-1-(5-phospho-D-ribosyl)imidazole-4-carboxamido]succinate + ADP + H+ + phosphate in the cytosol. phosphoribosylaminoimidazolesuccinocarboxamide synthase (EC 6.3.2.6), encoded by 511145.12.2571_10.peg.
- ATP + Formate + N1-(5-Phospho-D-ribosyl)glycinamide => ADP + N2-Formyl-N1-(5-phospho-D-ribosyl)glycinamide + H+ + phosphate in the cytosol. GAR transformylase-T (EC 2.1.2.-), encoded by 511145.12.peg.1927.
- ATP + Inosine => ADP + H+ + IMP in the cytosol. Insosine Kinase (EC 2.7.1.73), encoded by 511145.12.peg.497.

Genes: 511145.12.peg.1178, 511145.12.4121_12.peg, 511145.12.543_15.peg, 511145.12.2597_3.peg, 511145.12.peg.1927, 511145.12.2407.peg, 511145.12.peg.497, 511145.12.4120.peg, 511145.12.2596_8.peg, 511145.12.2571_10.peg, 511145.12.2659_5_6.peg